Model Exported from COBRA Toolbox (emilpaulitz/PCM), a genome-scale metabolic model of an organism or community that the file does not name: subsystems with one or two reactions (part 3 of 3)

- H2O, water + Cytidine 5-monophosphate -> Orthophosphate + Cytidine in the chloroplast. cytidine-5'-monophosphate phosphohydrolase (EC 3.1.3.5, 3.1.3.91), encoded by lcl_NW_015848363.1_prot_XP_016510350.1_23196 or lcl_NW_015848363.1_prot_XP_016510351.1_23195 or lcl_NW_015946014.1_prot_XP_016488310.1_78956 or lcl_NW_015946014.1_prot_XP_016488311.1_78957. Evidence and GPR from Uniprot or BRENDA
- H2O, water + Uridine 5-phosphate -> Orthophosphate + Uridine in the chloroplast. uridine 5'-monophosphate phosphohydrolase (EC 3.1.3.5), encoded by lcl_NW_015848363.1_prot_XP_016510350.1_23196 or lcl_NW_015848363.1_prot_XP_016510351.1_23195 or lcl_NW_015946014.1_prot_XP_016488310.1_78956 or lcl_NW_015946014.1_prot_XP_016488311.1_78957. Evidence and GPR from Uniprot or BRENDA
Subsystem: MetaCyc:UTP and CTP dephosphorylation I

- alpha-Ketoglutarate, 2-Oxoglutarate + L-Ornithine + H+, proton <-> Glutamate + L-glutamic in the chloroplast. L-ornithine:2-oxo-acid aminotransferase (EC 2.6.1.13), no gene assigned. Evidence and GPR from Uniprot or BRENDA
Subsystem: MetaCyc:L-ornithine biosynthesis II

- NADPH + H+, proton + 2-Dehydropantoate -> NADP+ + (R)-Pantoate in the chloroplast. (R)-pantoate:NADP+ 2-oxidoreductase (EC 1.1.1.169), encoded by lcl_NW_015840179.1_prot_XP_016507520.1_20632 or lcl_NW_015840179.1_prot_XP_016507521.1_20633 or lcl_NW_015905601.1_prot_XP_016455847.1_49739 or lcl_NW_015905601.1_prot_XP_016455848.1_49740. Evidence and GPR from Uniprot or BRENDA
- Adenosine 5-triphosphate + beta-Alanine + (R)-Pantoate -> Diphosphate, Pyrophosphate + Adenosine 5-monophosphate + H+, proton + Pantothenate in the chloroplast. (R)-pantoate:beta-alanine ligase (AMP-forming) (EC 6.3.2.1), encoded by Potri.002G240800. Evidence and GPR from Uniprot or BRENDA
Subsystem: MetaCyc:phosphopantothenate biosynthesis I

- L-Dopachrome -> 5,6-Dihydroxyindole-2-carboxylate in the chloroplast. L-dopachrome delta7-delta2-isomerase (EC 5.3.3.12), encoded by lcl_NW_015883809.1_prot_XP_016438614.1_34259 or lcl_NW_015914045.1_prot_XP_016464068.1_57136. Evidence and GPR from Uniprot or BRENDA
Subsystem: MetaCyc:eumelanin biosynthesis

- NADH + H+, proton + 4-Hydroxyphenylacetaldehyde -> NAD+ + 4-Hydroxyphenylethanol in the chloroplast. 4-hydroxyphenylethanol:NAD+ oxidoreductase (EC 1.1.1.90), encoded by lcl_NW_015840802.1_prot_XP_016507758.1_20852 or lcl_NW_015873787.1_prot_XP_016435266.1_31245 or lcl_NW_015884151.1_prot_XP_016438731.1_34366 or lcl_NW_015900979.1_prot_XP_016450993.1_45392 or lcl_NW_015914133.1_prot_XP_016464160.1_57222 or lcl_NW_015940595.1_prot_XP_016484732.1_75719. Evidence and GPR from Uniprot or BRENDA
Subsystem: MetaCyc:salidroside biosynthesis

- NAD+ + 3,6-Dichloro-cis-1,2-dihydroxycyclohexa-3,5-diene -> NADH + H+, proton + 3,6-Dichlorocatechol in the chloroplast. 3,6-dichloro-cis-1,2-dihydroxycyclohexa-3,5-diene:NAD+ oxidoreductase (EC 1.3.1.119), encoded by lcl_NW_015884307.1_prot_XP_016438777.1_34406 or lcl_NW_015903530.1_prot_XP_016453634.1_47740. Evidence and GPR from Uniprot or BRENDA
- NADPH + O2, oxygen + H+, proton + 2,4-Dichlorophenol -> H2O, water + NADP+ + 3,5-Dichlorocatechol in the chloroplast. 2,4-dichlorophenol,NADPH:oxygen oxidoreductase(6-hydroxylating) (EC 1.14.13.20), encoded by Potri.008G178400. Evidence and GPR from Uniprot or BRENDA
Subsystem: Degradation of aromatic compounds

- NADPH + H+, proton + 3-Oxostearoyl-CoA -> NADP+ + 3-Hydroxyoctadecanoyl-CoA in the chloroplast. 3-hydroxyoctadecanoyl-CoA:NADP+ oxidoreductase (EC 1.1.1.330), encoded by lcl_NW_015873787.1_prot_XP_016435266.1_31245 or lcl_NW_015900979.1_prot_XP_016450993.1_45392 or lcl_NW_015914133.1_prot_XP_016464160.1_57222. Evidence and GPR from Uniprot or BRENDA
Subsystem: Biosynthesis of unsaturated fatty acids

- 3 H+, proton + 4 [PR0101] Isopentenyl_diphosphate + [PR010301] trans_trans-Farnesyl_diphosphate -> 4 Diphosphate, Pyrophosphate + all-trans-Heptaprenyl diphosphate in the chloroplast. (2E,6E)-farnesyl-diphosphate:isopentenyl-diphosphate farnesyltranstransferase (adding 4 isopentenyl units) (EC 2.5.1.30), encoded by LOC107765960 or LOC107832641. Evidence and GPR from Uniprot or BRENDA
Subsystem: MetaCyc:heptaprenyl diphosphate biosynthesis

- NAD+ + (+)-exo-5-Hydroxycamphor -> NADH + H+, proton + (+)-Bornane-2,5-dione in the chloroplast. 5-exo-hydroxycamphor:NAD+ oxidoreductase (EC 1.1.1.327), encoded by lcl_NW_015840802.1_prot_XP_016507758.1_20852 or lcl_NW_015873787.1_prot_XP_016435266.1_31245 or lcl_NW_015884151.1_prot_XP_016438731.1_34366 or lcl_NW_015900979.1_prot_XP_016450993.1_45392 or lcl_NW_015914133.1_prot_XP_016464160.1_57222 or lcl_NW_015940595.1_prot_XP_016484732.1_75719. Evidence and GPR from Uniprot or BRENDA
Subsystem: Pinene, camphor and geraniol degradation

- O2, oxygen + 3-(4-Hydroxyphenyl)pyruvate -> CO2, carbon dioxide + Homogentisate in the chloroplast. 4-hydroxyphenylpyruvate:oxygen oxidoreductase (hydroxylating,decarboxylating); 1.13.11.27, encoded by AT1G06570.
Subsystem: MetaCyc:plastoquinol-9 biosynthesis I

- NAD+ + (2E,6E)-Farnesol -> NADH + H+, proton + 2-trans,6-trans-Farnesal in the chloroplast. (2E,6E)-farnesol:NAD+ 1-oxidoreductase (EC 1.1.1.354), encoded by GRMZM5G836994_T01.CDS. Evidence and GPR from Uniprot or BRENDA
Subsystem: Sesquiterpenoid and triterpenoid biosynthesis

- UDP-Glucose + Phloretin -> Uridine diphosphate + H+, proton + Phlorizin in the chloroplast. UDP-alpha-D-glucose:phloretin 2'-O-D-glucosyltransferase (EC 2.4.1.357), encoded by GRMZM2G114354_T05.CDS or GRMZM2G114354_T01.CDS or GRMZM2G114354_T03.CDS or GRMZM2G114354_T02.CDS or GRMZM2G114354_T04.CDS. Evidence and GPR from Uniprot or BRENDA
Subsystem: Flavonoid biosynthesis

- 3 H+, proton + 5 [PR0101] Isopentenyl_diphosphate + [PR010301] trans_trans-Farnesyl_diphosphate -> 5 Diphosphate, Pyrophosphate + all-trans-Octaprenyl diphosphate in the chloroplast. (2E,6E)-farnesyl-diphosphate:isopentenyl-diphosphate farnesyltranstransferase (adding 5 isopentenyl units) (EC 2.5.1.90), encoded by GRMZM2G112728_T05.CDS or GRMZM2G163809_T05.CDS or GRMZM2G112728_T03.CDS or GRMZM2G115077_T01.CDS or GRMZM2G112728_T01.CDS or GRMZM2G163809_T03.CDS or GRMZM2G163809_T06.CDS or GRMZM2G112728_T06.CDS or GRMZM2G112728_T04.CDS or GRMZM2G163809_T04.CDS or GRMZM2G112728_T02.CDS or GRMZM2G163809_T01.CDS or GRMZM2G163809_T02.CDS. Evidence and GPR from Uniprot or BRENDA
Subsystem: MetaCyc:octaprenyl diphosphate biosynthesis

- 2 H+, proton + Fumarate + Acetoacetate -> H2O, water + 4-Fumarylacetoacetate in the chloroplast. 4-fumarylacetoacetate fumarylhydrolase (EC 3.7.1.2), encoded by GRMZM2G177937_T02.CDS or GRMZM2G177937_T01.CDS or GRMZM2G177937_T03.CDS or GRMZM2G088305_T01.CDS or GRMZM2G029566_T02.CDS or GRMZM2G093359_T02.CDS or GRMZM2G029566_T01.CDS or GRMZM2G093359_T01.CDS or GRMZM2G029566_T03.CDS. Evidence and GPR from Uniprot or BRENDA
- H2O, water + H+, proton + Acrylamide -> Ammonia + Acrylic acid in the chloroplast. AMID5 (EC 3.5.1.4), encoded by GRMZM2G022192_T01.CDS or GRMZM5G819320_T01.CDS or GRMZM2G022192_T03.CDS or GRMZM5G819320_T02.CDS or GRMZM2G022192_T02.CDS or GRMZM2G443495_T02.CDS or GRMZM2G053466_T07.CDS or GRMZM2G169087_T01.CDS or GRMZM2G117614_T01.CDS or GRMZM2G053466_T08.CDS or GRMZM2G117614_T04.CDS or GRMZM2G111309_T01.CDS or GRMZM2G053466_T04.CDS or GRMZM2G443495_T04.CDS or GRMZM2G443495_T05.CDS or GRMZM2G159542_T02.CDS or GRMZM2G117614_T03.CDS or GRMZM2G443495_T01.CDS or GRMZM2G053466_T03.CDS or GRMZM2G159542_T01.CDS or GRMZM2G053466_T01.CDS or GRMZM2G053466_T02.CDS or GRMZM2G103825_T01.CDS or GRMZM2G023023_T01.CDS or GRMZM2G053466_T06.CDS or GRMZM2G443495_T03.CDS or GRMZM2G117614_T02.CDS or GRMZM2G053466_T05.CDS. Evidence and GPR from Uniprot or BRENDA
Subsystem: Styrene degradation

- H2O, water + H+, proton + 4-Guanidinobutanamide -> Ammonia + 4-Guanidinobutanoate in the chloroplast. 4-guanidinobutanamide amidohydrolase (EC 3.5.1.4), encoded by GRMZM2G022192_T01.CDS or GRMZM5G819320_T01.CDS or GRMZM2G022192_T03.CDS or GRMZM5G819320_T02.CDS or GRMZM2G022192_T02.CDS or GRMZM2G443495_T02.CDS or GRMZM2G053466_T07.CDS or GRMZM2G169087_T01.CDS or GRMZM2G117614_T01.CDS or GRMZM2G053466_T08.CDS or GRMZM2G117614_T04.CDS or GRMZM2G111309_T01.CDS or GRMZM2G053466_T04.CDS or GRMZM2G443495_T04.CDS or GRMZM2G443495_T05.CDS or GRMZM2G159542_T02.CDS or GRMZM2G117614_T03.CDS or GRMZM2G443495_T01.CDS or GRMZM2G053466_T03.CDS or GRMZM2G159542_T01.CDS or GRMZM2G053466_T01.CDS or GRMZM2G053466_T02.CDS or GRMZM2G103825_T01.CDS or GRMZM2G023023_T01.CDS or GRMZM2G053466_T06.CDS or GRMZM2G443495_T03.CDS or GRMZM2G117614_T02.CDS or GRMZM2G053466_T05.CDS. Evidence and GPR from Uniprot or BRENDA
Subsystem: MetaCyc:L-arginine degradation X (arginine monooxygenase pathway)

- H2O, water + H+, proton + (Indol-3-yl)acetamide -> Ammonia + Indole-3-acetate in the chloroplast. indole-3-acetamide amidohydrolase (EC 3.5.1.4), encoded by GRMZM2G022192_T01.CDS or GRMZM5G819320_T01.CDS or GRMZM2G022192_T03.CDS or GRMZM5G819320_T02.CDS or GRMZM2G022192_T02.CDS or GRMZM2G443495_T02.CDS or GRMZM2G053466_T07.CDS or GRMZM2G169087_T01.CDS or GRMZM2G117614_T01.CDS or GRMZM2G053466_T08.CDS or GRMZM2G117614_T04.CDS or GRMZM2G111309_T01.CDS or GRMZM2G053466_T04.CDS or GRMZM2G443495_T04.CDS or GRMZM2G443495_T05.CDS or GRMZM2G159542_T02.CDS or GRMZM2G117614_T03.CDS or GRMZM2G443495_T01.CDS or GRMZM2G053466_T03.CDS or GRMZM2G159542_T01.CDS or GRMZM2G053466_T01.CDS or GRMZM2G053466_T02.CDS or GRMZM2G103825_T01.CDS or GRMZM2G023023_T01.CDS or GRMZM2G053466_T06.CDS or GRMZM2G443495_T03.CDS or GRMZM2G117614_T02.CDS or GRMZM2G053466_T05.CDS. Evidence and GPR from Uniprot or BRENDA
Subsystem: MetaCyc:indole-3-acetate biosynthesis II

- H2O, water + H+, proton + dUTP -> Diphosphate, Pyrophosphate + dUMP in the chloroplast. dUTP nucleotidohydrolase (EC 3.6.1.23), encoded by unknown gene. Evidence and GPR from Uniprot or BRENDA
Subsystem: MetaCyc:pyrimidine deoxyribonucleotides dephosphorylation

- Adenosine 5-triphosphate + H+, proton + myo-Inositol -> Adenosine 5-diphosphate + 1D-myo-Inositol 3-phosphate in the chloroplast. ATP:1D-myo-inositol 3-phosphotransferase; (EC 2.7.1.64), encoded by unknown gene. Evidence and GPR from Uniprot or BRENDA
Subsystem: MetaCyc:1D-myo-inositol hexakisphosphate biosynthesis III (Spirodela polyrrhiza)

- UDP-L-arabinose <-> UDP-D-xylose in the chloroplast. UDP-L-arabinose 4-epimerase (EC 5.1.3.5), encoded by Potri.016G020000 or Potri.011G156100 or Potri.001G459700 or Potri.006G022000. Evidence and GPR from Uniprot or BRENDA
Subsystem: MetaCyc:UDP-beta-L-arabinose biosynthesis I (from UDP-alpha-D-xylose)

- NADPH + 3 H+, proton + D-Mannose 6-phosphate -> NADP+ + D-Mannitol 1-phosphate in the chloroplast. D-mannitol-1-phosphate:NADP+ 6-oxidoreductase (EC 1.1.1.224), encoded by Potri.014G144700 or Potri.009G125100. Evidence and GPR from Uniprot or BRENDA
- 2 H+, proton + D-Mannose 6-phosphate -> D-Fructose 6-phosphate in the chloroplast. D-mannose-6-phosphate aldose-ketose-isomerase (EC 5.3.1.8), encoded by Potri.004G099100 or Potri.017G115500. Evidence and GPR from Uniprot or BRENDA
Subsystem: MetaCyc:mannitol biosynthesis

- UDP-glucuronate <-> UDP-D-galacturonate in the chloroplast. UDP-glucuronate 4-epimerase (EC 5.1.3.6), encoded by Potri.006G178500 or Potri.002G116800 or Potri.002G146500 or Potri.001G320000 or Potri.014G068400 or Potri.003G114600 or Potri.018G100400 or Potri.012G128200 or Potri.017G059100. Evidence and GPR from Uniprot or BRENDA
Subsystem: MetaCyc:UDP-alpha-D-galacturonate biosynthesis I (from UDP-D-glucuronate)

- Adenosine 5-triphosphate + H+, proton + Ethanolamine -> Adenosine 5-diphosphate + Ethanolamine phosphate in the chloroplast. ATP:ethanolamine O-phosphotransferase (EC 2.7.1.82), encoded by Potri.002G063700 or Potri.005G197500 or Potri.003G193000 or Potri.001G032000 or Potri.006G120700. Evidence and GPR from Uniprot or BRENDA
Subsystem: MetaCyc:phosphatidylethanolamine biosynthesis II

- H2O, water + H+, proton + Cytidine -> Ammonia + Uridine in the chloroplast. cytidine aminohydrolase (EC 3.5.4.5), encoded by Potri.006G150600 or Potri.018G066400. Evidence and GPR from Uniprot or BRENDA
Subsystem: MetaCyc:pyrimidine ribonucleosides salvage II

- (R)-4'-Phosphopantothenoyl-L-cysteine -> CO2, carbon dioxide + Pantetheine 4'-phosphate in the chloroplast. N-[(R)-4'-phosphopantothenoyl]-L-cysteine carboxy-lyase (EC 4.1.1.36), encoded by Potri.015G089600 or Potri.015G089400. Evidence and GPR from Uniprot or BRENDA
- Adenosine 5-triphosphate + H+, proton + Pantetheine 4'-phosphate -> Diphosphate, Pyrophosphate + Dephospho-CoA in the chloroplast. ATP:pantetheine-4'-phosphate adenylyltransferase (EC 2.7.7.3), no gene assigned. Evidence and GPR from Uniprot or BRENDA
Subsystem: MetaCyc:coenzyme A biosynthesis II (eukaryotic)

- UDP-glucuronate -> CO2, carbon dioxide + UDP-D-xylose in the chloroplast. UDP-D-glucuronate carboxy-lyase (UDP-D-xylose-forming) (EC 4.1.1.35), encoded by Potri.004G189900 or Potri.009G150600 or Potri.014G129200 or Potri.002G204400 or Potri.016G080500 or Potri.008G053100 or Potri.006G214000 or Potri.001G237200 or Potri.010G207200. Evidence and GPR from Uniprot or BRENDA
Subsystem: MetaCyc:UDP-alpha-D-xylose biosynthesis

- H2O, water + 2 H+, proton + Urea -> CO2, carbon dioxide + 2 Ammonia in the chloroplast. urea amidohydrolase (EC 3.5.1.5), encoded by Potri.008G177900. Evidence and GPR from Uniprot or BRENDA
Subsystem: MetaCyc:urea degradation II

- Adenosine 5-triphosphate + H+, proton + Pseudouridine -> Adenosine 5-diphosphate + Pseudouridine 5'-phosphate in the chloroplast. ATP:pseudouridine 5'-phosphotransferase (EC 2.7.1.83), encoded by Potri.004G151600 or Potri.004G152100. Evidence and GPR from Uniprot or BRENDA
- 2 H+, proton + Uracil + D-Ribose 5-phosphate <-> H2O, water + Pseudouridine 5'-phosphate in the chloroplast. uracil hydro-lyase (adding D-ribose 5-phosphate;pseudouridine-5'-phosphate-forming) (EC 4.2.1.70), encoded by Potri.013G154200 or Potri.009G048600 or Potri.002G014366 or Potri.005G199300 or Potri.002G014432 or Potri.005G247000 or Potri.001G254001. Evidence and GPR from Uniprot or BRENDA
Subsystem: MetaCyc:pseudouridine degradation

- Adenosine 5-triphosphate + H+, proton + L-Fucose -> Adenosine 5-diphosphate + L-Fucose 1-phosphate in the chloroplast. ATP:L-fucose 1-phosphotransferase (EC 2.7.1.52), encoded by Potri.002G174800 or Potri.014G101400. Evidence and GPR from Uniprot or BRENDA
Subsystem: MetaCyc:GDP-L-fucose biosynthesis II (from L-fucose)

- H2O, water + H+, proton + (S)-Ureidoglycine -> Ammonia + (S)-Ureidoglycolate in the chloroplast. ureidoglycine aminohydrolase; (EC 3.5.3.26), encoded by Potri.001G150800 or Potri.003G083600. Evidence and GPR from Uniprot or BRENDA
- H2O, water + 2 H+, proton + (S)-Ureidoglycolate -> CO2, carbon dioxide + 2 Ammonia + Glyoxylate in the chloroplast. (S)-ureidoglycolate amidohydrolase (decarboxylating) (EC 3.5.1.116), encoded by Potri.010G076100. Evidence and GPR from Uniprot or BRENDA
Subsystem: MetaCyc:allantoin degradation to glyoxylate II

- NADPH + O2, oxygen + H+, proton + Phenol -> H2O, water + NADP+ + Catechol in the chloroplast. phenol,NADPH:oxogen oxidoreductase (2-hydroxylating) (EC 1.14.13.7), no gene assigned. Evidence and GPR from Uniprot or BRENDA
Subsystem: Aminobenzoate degradation

- D-Mannose 1-phosphate + GDP-L-galactose -> beta-L-Galactose 1-phosphate + GDP-mannose in the chloroplast. GDP-beta-L-galactose:hexose 1-phosphate guanylyltransferase (EC 2.7.7.69), encoded by Potri.001G355600 or Potri.011G087200 or Potri.017G126100. Evidence and GPR from Uniprot or BRENDA
Subsystem: MetaCyc:VTC2 cycle

- S-Adenosylmethionine + 8-Amino-7-oxononanoate <-> S-Adenosyl-4-methylthio-2-oxobutanoate + 7,8-Diaminononanoate in the chloroplast. S-adenosyl-L-methionine:8-amino-7-oxononanoate aminotransferase (EC 2.6.1.62), encoded by Potri.006G170400 or Potri.018G095601. Evidence and GPR from Uniprot or BRENDA
- Adenosine 5-triphosphate + CO2, carbon dioxide + 7,8-Diaminononanoate -> Adenosine 5-diphosphate + Orthophosphate + 2 H+, proton + Dethiobiotin in the chloroplast. 7,8-diaminononanoate:carbon-dioxide cyclo-ligase (EC 6.3.3.3), encoded by Potri.006G170400 or Potri.018G095601. Evidence and GPR from Uniprot or BRENDA
Subsystem: MetaCyc:biotin biosynthesis from 8-amino-7-oxononanoate I

- Adenosine 5-triphosphate + H+, proton + D-Galacturonate -> Adenosine 5-diphosphate + 1-Phospho-alpha-D-galacturonate in the chloroplast. ATP:D-galacturonate 1-phosphotransferase (EC 2.7.1.44), encoded by Potri.018G132300 or Potri.006G070500. Evidence and GPR from Uniprot or BRENDA
Subsystem: MetaCyc:UDP-alpha-D-galacturonate biosynthesis II (from D-galacturonate)

- dTDP-4-oxo-6-deoxy-D-glucose -> dTDP-4-dehydro-beta-L-rhamnose in the chloroplast. dTDP-4-dehydro-6-deoxy-alpha-D-glucose 3,5-epimerase; (EC 5.1.3.13), encoded by Potri.001G112000 or Potri.003G120000 or Potri.018G008800. Evidence and GPR from Uniprot or BRENDA
- NADPH + H+, proton + dTDP-4-dehydro-beta-L-rhamnose -> NADP+ + dTDP-L-rhamnose in the chloroplast. dTDP-beta-L-rhamnose:NADP+ 4-oxidoreductase; (EC 1.1.1.133), encoded by Potri.001G112000 or Potri.003G120000 or Potri.018G008800. Evidence and GPR from Uniprot or BRENDA
Subsystem: Polyketide sugar unit biosynthesis

- H2O, water + 7,8-Dihydroneopterin 3'-triphosphate -> Diphosphate, Pyrophosphate + 3 H+, proton + Dihydroneopterin phosphate in the chloroplast. 7,8-dihydroneopterin 3'-triphosphate diphosphohydrolase (EC 3.6.1.67), encoded by Potri.008G114300 or Potri.008G114400 or Potri.010G131700. Evidence and GPR from Uniprot or BRENDA
- 7,8-Dihydroneopterin -> 6-(Hydroxymethyl)-7,8-dihydropterin + Glycolaldehyde in the chloroplast. 7,8-dihydroneopterin glycolaldehyde-lyase [6-(hydroxymethyl)-7,8-dihydropterin-forming] (EC 4.1.2.25), encoded by Potri.016G067200. Evidence and GPR from Uniprot or BRENDA
Subsystem: MetaCyc:6-hydroxymethyl-dihydropterin diphosphate biosynthesis I

- NADP+ + Estradiol-17beta <-> NADPH + H+, proton + Estrone in the chloroplast. estradiol-17beta:NADP+ 17-oxidoreductase (EC 1.1.1.51, 1.1.1.62), encoded by Potri.005G136200 or Potri.019G114100 or Potri.014G185500 or Potri.T049500 or Potri.007G040900 or Potri.019G073200 or Potri.T163600 or Potri.016G048800 or Potri.012G101900 or Potri.013G100200 or Potri.016G048900 or Potri.015G099900 or Potri.015G100101 or Potri.015G100000 or Potri.T163700 or Potri.012G102000. Evidence and GPR from Uniprot or BRENDA
Subsystem: Steroid hormone biosynthesis

- UDP-Glucose + Cyanidin -> Uridine diphosphate + H+, proton + Cyanidin 3-O-glucoside in the chloroplast. UDP-glucose:anthocyanidin 3-O-D-glucosyltransferase (EC 2.4.1.115), encoded by Potri.006G007300 or Potri.016G017400 or Potri.016G017166 or Potri.007G030300 or Potri.007G030200 or Potri.019G090400 or Potri.013G143900 or Potri.018G096000 or Potri.006G007501 or Potri.014G041800 or Potri.007G029800 or Potri.006G179700 or Potri.006G007100 or Potri.013G118700 or Potri.006G007200 or Potri.007G030500 or Potri.006G007700 or Potri.006G171000 or Potri.007G030400 or Potri.014G026300 or Potri.009G133300 or Potri.009G078400. Evidence and GPR from Uniprot or BRENDA
Subsystem: Anthocyanin biosynthesis

- UDP-Glucose + Cyanidin -> Uridine diphosphate + H+, proton + Cyanidin 3-O-glucoside in the chloroplast. UDP-glucose:anthocyanidin 3-O-D-glucosyltransferase (EC 2.4.1.115), encoded by Potri.006G007300 or Potri.016G017400 or Potri.016G017166 or Potri.007G030300 or Potri.007G030200 or Potri.019G090400 or Potri.013G143900 or Potri.018G096000 or Potri.006G007501 or Potri.014G041800 or Potri.007G029800 or Potri.006G179700 or Potri.006G007100 or Potri.013G118700 or Potri.006G007200 or Potri.007G030500 or Potri.006G007700 or Potri.006G171000 or Potri.007G030400 or Potri.014G026300 or Potri.009G133300 or Potri.009G078400. Evidence and GPR from Uniprot or BRENDA
Subsystem: MetaCyc:anthocyanidin modification (Arabidopsis)

- H2O, water + (S)-Allantoin -> Allantoate in the chloroplast. (S)-allantoin amidohydrolase (EC 3.5.2.5), encoded by Potri.004G041800 or Potri.011G051100. Evidence and GPR from Uniprot or BRENDA
- H2O, water + Allantoate -> Urea + (S)-Ureidoglycolate in the chloroplast. allantoate amidinohydrolase (EC 3.5.3.4), no gene assigned. Evidence and GPR from Uniprot or BRENDA
Subsystem: MetaCyc:allantoin degradation to ureidoglycolate I (urea producing)

- GDP-mannose -> H2O, water + GDP-4-dehydro-6-deoxy-D-mannose in the chloroplast. GDP-alpha-D-mannose 4,6-hydro-lyase (GDP-4-dehydro-alpha-D-rhamnose-forming); (EC 4.2.1.47), encoded by Potri.005G116200 or Potri.007G013900. Evidence and GPR from Uniprot or BRENDA
Subsystem: MetaCyc:GDP-L-fucose biosynthesis I (from GDP-D-mannose)

- H2O, water + L-Asparagine -> Ammonia + Aspartate in the chloroplast. L-asparagine amidohydrolase (EC 3.5.1.1, 3.5.1.38, 3.5.5.4), encoded by Potri.004G199600 or Potri.006G207700 or Potri.009G161001 or Potri.016G074200 or Potri.002G122900 or Potri.014G080600 or Potri.012G063400 or Potri.014G022900. Evidence and GPR from Uniprot or BRENDA
Subsystem: MetaCyc:L-asparagine degradation I

- Adenosine 5-triphosphate + H+, proton + Guanosine -> Adenosine 5-diphosphate + GMP in the chloroplast. ATP:guanosine 5'-phosphotransferase (EC 2.7.1.73), no gene assigned. Evidence and GPR from Uniprot or BRENDA
Subsystem: MetaCyc:guanine and guanosine salvage III

- H2O, water + NAD+ + Succinate semialdehyde -> NADH + H+, proton + Succinate in the chloroplast. succinate-semialdehyde:NAD+ oxidoreductase (EC 1.2.1.16, 1.2.1.24), encoded by Potri.016G102000 or Potri.010G174000 or Potri.008G081900. Evidence and GPR from Uniprot or BRENDA
- alpha-Ketoglutarate, 2-Oxoglutarate + H+, proton + 4-Aminobutanoate <-> Glutamate + Succinate semialdehyde in the chloroplast. 4-aminobutanoate:2-oxoglutarate aminotransferase (EC 2.6.1.19), encoded by Potri.016G018500 or Potri.006G020900. Evidence and GPR from Uniprot or BRENDA
Subsystem: MetaCyc:4-aminobutanoate degradation I

- H2O, water + NAD+ + Succinate semialdehyde -> NADH + H+, proton + Succinate in the chloroplast. succinate-semialdehyde:NAD+ oxidoreductase (EC 1.2.1.16, 1.2.1.24), encoded by Potri.016G102000 or Potri.010G174000 or Potri.008G081900. Evidence and GPR from Uniprot or BRENDA
Subsystem: MetaCyc:4-aminobutanoate degradation IV

- NAD+ + (S)-Lactate <-> NADH + Pyruvate + 2 H+, proton in the chloroplast. (S)-lactate:NAD+ oxidoreductase (EC 1.1.1.27), encoded by Potri.003G111200 or Potri.001G122400. Evidence and GPR from Uniprot or BRENDA
Subsystem: MetaCyc:pyruvate fermentation to (S)-lactate

- H2O, water + 5'-Methylthioadenosine -> Adenine + 5-Methylthio-D-ribose in the chloroplast. methylthioadenosine methylthioribohydrolase (EC 3.2.2.16, 3.2.2.9), encoded by Potri.004G167200 or Potri.019G050200. Evidence and GPR from Uniprot or BRENDA
- Adenosine 5-triphosphate + H+, proton + 5-Methylthio-D-ribose -> Adenosine 5-diphosphate + S-Methyl-5-thio-D-ribose 1-phosphate in the chloroplast. ATP:S5-methyl-5-thio-D-ribose 1-phosphotransferase (EC 2.7.1.100), encoded by Potri.009G094800 or Potri.001G299700. Evidence and GPR from Uniprot or BRENDA
Subsystem: MetaCyc:S-methyl-5'-thioadenosine degradation I

- H2O, water + 2 H+, proton + [PR010301] trans_trans-Farnesyl_diphosphate + Heme -> Diphosphate, Pyrophosphate + Heme O in the chloroplast. (2E,6E)-farnesyl-diphosphate:protoheme IX farnesyltranstransferase (EC 2.5.1.141), encoded by Potri.002G216100. Evidence and GPR from Uniprot or BRENDA
Subsystem: MetaCyc:heme a biosynthesis

- H2O, water + UDP-3-O-(3-hydroxytetradecanoyl)-N-acetylglucosamine -> Acetate + H+, proton + UDP-3-O-(3-hydroxytetradecanoyl)-D-glucosamine in the chloroplast. UDP-3-O-[(3R)-3-hydroxymyristoyl]-N-acetylglucosamine amidohydrolase (EC 3.5.1.108), encoded by Potri.010G106400 or Potri.T177300. Evidence and GPR from Uniprot or BRENDA
Subsystem: Lipopolysaccharide biosynthesis

- Adenosine 5-triphosphate + H+, proton + D-Fructose 6-phosphate -> Adenosine 5-diphosphate + beta-D-Fructose 2,6-bisphosphate in the chloroplast. ATP:D-fructose-6-phosphate 2-phosphotransferase (EC 2.7.1.105), encoded by Potri.014G145900 or Potri.005G037900 or Potri.001G279100 or Potri.009G073800. Evidence and GPR from Uniprot or BRENDA
Subsystem: MetaCyc:fructose 2,6-bisphosphate biosynthesis

- Cysteine + Hydrogen cyanide <-> H+, proton + Hydrosulfide + 3-Cyano-L-alanine in the chloroplast. L-cysteine hydrogen-sulfide-lyase (adding HCN) (EC 4.4.1.9), encoded by Potri.002G160800 or Potri.014G086300. Evidence and GPR from Uniprot or BRENDA
Subsystem: MetaCyc:cyanide degradation

- Cysteine + Hydrogen cyanide <-> H+, proton + Hydrosulfide + 3-Cyano-L-alanine in the chloroplast. L-cysteine hydrogen-sulfide-lyase (adding HCN) (EC 4.4.1.9), encoded by Potri.002G160800 or Potri.014G086300. Evidence and GPR from Uniprot or BRENDA
- H2O, water + 3-Cyano-L-alanine -> L-Asparagine in the chloroplast. L-asparagine hydro-lyase (3-cyanoalanine-forming) (EC 3.5.5.4, 4.2.1.65), encoded by Potri.004G199600 or Potri.006G207700 or Potri.009G161001 or Potri.016G074200. Evidence and GPR from Uniprot or BRENDA
Subsystem: MetaCyc:cyanide detoxification I

- UDP-Glucose + trans-Cinnamate -> Uridine diphosphate + H+, proton + trans-Cinnamoyl beta-D-glucoside in the chloroplast. UDPglucose:trans-cinnamate beta-D-glucosyltransferase (EC 2.4.1.177), encoded by Potri.001G303400 or Potri.009G099100 or Potri.001G303801 or Potri.001G303500 or Potri.007G049600 or Potri.009G095500 or Potri.005G008100 or Potri.001G303700 or Potri.001G303000 or Potri.009G098966 or Potri.005G036100 or Potri.009G098400 or Potri.001G303600 or Potri.014G024900 or Potri.001G303200 or Potri.001G302300 or Potri.001G302400 or Potri.009G099032 or Potri.001G303300. Evidence and GPR from Uniprot or BRENDA
Subsystem: MetaCyc:cinnamate esters biosynthesis

- 2 H+, proton + D-Mannose 6-phosphate -> D-Fructose 6-phosphate in the chloroplast. D-mannose-6-phosphate aldose-ketose-isomerase (EC 5.3.1.8), encoded by Potri.004G099100 or Potri.017G115500. Evidence and GPR from Uniprot or BRENDA
Subsystem: MetaCyc:D-mannose degradation I

- H2O, water + Coniferin -> Glucose + Coniferyl alcohol in the chloroplast. coniferin beta-D-glucosidase (EC 3.2.1.126), no gene assigned. Evidence and GPR from Uniprot or BRENDA
Subsystem: MetaCyc:coniferin metabolism

- Adenosine 5-triphosphate + Glycerol <-> Adenosine 5-diphosphate + H+, proton + sn-Glycerol 3-phosphate in the chloroplast. ATP:glycerol 3-phosphotransferase (EC 2.7.1.30), encoded by Potri.009G122300 or Potri.003G030900. Evidence and GPR from Uniprot or BRENDA
Subsystem: MetaCyc:glycerol degradation I

- UDP-Glucose + 2 H+, proton -> H2O, water + UDP-4-dehydro-6-deoxy-D-glucose in the chloroplast. UDP-glucose 4,6-hydro-lyase (UDP-4-dehydro-6-deoxy-D-glucose-forming) (EC 4.2.1.76), encoded by Potri.001G383500 or Potri.011G103700 or Potri.006G272700. Evidence and GPR from Uniprot or BRENDA
Subsystem: MetaCyc:UDP-beta-L-rhamnose biosynthesis

- Pyruvate + Serine + H+, proton <-> L-Alanine + Hydroxypyruvate in the chloroplast. L-serine:pyruvate aminotransferase (EC 2.6.1.51), encoded by Potri.001G253300 or Potri.009G047700. Evidence and GPR from Uniprot or BRENDA
Subsystem: MetaCyc:L-serine biosynthesis II

- Adenosine 5-triphosphate + H+, proton + D-Glucuronate -> Adenosine 5-diphosphate + D-Glucuronate 1-phosphate in the chloroplast. ATP:D-glucuronate 1-phosphotransferase (EC 2.7.1.43), encoded by Potri.001G343400. Evidence and GPR from Uniprot or BRENDA
Subsystem: MetaCyc:UDP-alpha-D-glucuronate biosynthesis (from myo-inositol)

- Adenosine 5-triphosphate + H+, proton + D-Glucuronate -> Adenosine 5-diphosphate + D-Glucuronate 1-phosphate in the chloroplast. ATP:D-glucuronate 1-phosphotransferase (EC 2.7.1.43), encoded by Potri.001G343400. Evidence and GPR from Uniprot or BRENDA
- H2O, water + 2 NAD+ + UDP-Glucose -> 2 NADH + UDP-glucuronate in the chloroplast. UDP-glucose:NAD+ 6-oxidoreductase (EC 1.1.1.22), encoded by Potri.008G094300 or Potri.010G159800 or Potri.017G092000 or Potri.004G118600. Evidence and GPR from Uniprot or BRENDA
Subsystem: Pentose and glucuronate interconversions

- UDP-Glucose + D-Glucose 6-phosphate -> Uridine diphosphate + H+, proton + alpha,alpha'-Trehalose 6-phosphate in the chloroplast. UDP-glucose:D-glucose-6-phosphate 1-alpha-D-glucosyltransferase (EC 2.4.1.15), encoded by Potri.001G139500 or Potri.006G175500 or Potri.015G074000 or Potri.010G104500 or Potri.018G097700 or Potri.008G136500 or Potri.012G078500 or Potri.011G070900 or Potri.003G094500 or Potri.004G061500 or Potri.001G383600 or Potri.011G103900 or Potri.004G064600. Evidence and GPR from Uniprot or BRENDA
Subsystem: MetaCyc:trehalose biosynthesis I

- L-Threonine <-> Glycine + Acetaldehyde in the chloroplast. L-threonine acetaldehyde-lyase (glycine-forming) (EC 4.1.2.48, 4.1.2.5), encoded by Potri.013G046400 or Potri.019G018500. Evidence and GPR from Uniprot or BRENDA
Subsystem: MetaCyc:glycine biosynthesis

- H2O, water + 2 NAD+ + UDP-Glucose -> 2 NADH + UDP-glucuronate in the chloroplast. UDP-glucose:NAD+ 6-oxidoreductase (EC 1.1.1.22), encoded by Potri.008G094300 or Potri.010G159800 or Potri.017G092000 or Potri.004G118600. Evidence and GPR from Uniprot or BRENDA
Subsystem: MetaCyc:UDP-alpha-D-glucuronate biosynthesis (from UDP-glucose)

- H2O, water + Adenosylhomocysteine -> Homocysteine + Adenosine in the chloroplast. S-adenosyl-L-homocysteine hydrolase (EC 3.13.2.1), encoded by Potri.001G320500 or Potri.017G059400. Evidence and GPR from Uniprot or BRENDA
Subsystem: MetaCyc:L-methionine degradation I (to L-homocysteine)

- Adenosine 5-triphosphate + H+, proton + Sphinganine -> Adenosine 5-diphosphate + Sphinganine 1-phosphate in the chloroplast. ATP:sphinganine 1-phosphotransferase (EC 2.7.1.91), encoded by Potri.010G255600 or Potri.011G043500 or Potri.008G002100. Evidence and GPR from Uniprot or BRENDA
Subsystem: MetaCyc:sphingolipid biosynthesis (plants)

- Adenosine 5-triphosphate + H+, proton + Sphinganine -> Adenosine 5-diphosphate + Sphinganine 1-phosphate in the chloroplast. ATP:sphinganine 1-phosphotransferase (EC 2.7.1.91), encoded by Potri.010G255600 or Potri.011G043500 or Potri.008G002100. Evidence and GPR from Uniprot or BRENDA
- Sphinganine 1-phosphate -> Hexadecanal + Ethanolamine phosphate in the chloroplast. sphinganine-1-phosphate pamlmitaldehyde-lyase (EC 4.1.2.27), encoded by Potri.003G168801 or Potri.001G059000. Evidence and GPR from Uniprot or BRENDA
Subsystem: Sphingolipid metabolism